AGORA2 Escherichia coli O55 H7 str 3256 97: Vitamin B6 metabolism
Organism: Escherichia coli O55 H7 str 3256 97
14 reactions and 15 genes.

- D-Erythrose 4-phosphate + H2O + NAD+ <=> 4-Phospho-D-erythronate + 2 H+ + NADH in the cytosol. Erythrose 4-phosphate dehydrogenase (EC 1.2.1.72), encoded by (ECO7815_RS22370 or ECO7815_RS01545) or ECO7815_RS15860.
- 4-Phospho-D-erythronate + NAD+ <=> H+ + NADH + 2-Oxo-3-hydroxy-4-phosphobutanoate in the cytosol. Erythronate 4-phosphate (4per) dehydrogenase (EC 1.1.1.290), encoded by 926029.3.948_3.peg.
- L-glutamate + 2-Oxo-3-hydroxy-4-phosphobutanoate <=> 2-Oxoglutarate + O-Phospho-4-hydroxy-L-threonine in the cytosol. O-Phospho-4-hydroxy-L-threonine:2-oxoglutarate aminotransferase (EC 2.6.1.52), encoded by 926029.3.4032.peg.
- H2O + O-Phospho-4-hydroxy-L-threonine => 4-Hydroxy-L-threonine + phosphate in the cytosol. 4-Hydroxy-L-threonine synthase (EC 4.2.3.1), encoded by ECO7815_RS23820.
- NAD+ + O-Phospho-4-hydroxy-L-threonine <=> 2-Amino-3-oxo-4-phosphonooxybutyrate + H+ + NADH in the cytosol. NAD-dependent threonine 4-phosphate dehydrogenase (EC 1.1.1.262), encoded by 926029.3.54_6.peg.
- 2-Amino-3-oxo-4-phosphonooxybutyrate + H+ => 3-Amino-2-oxopropyl phosphate + CO2 in the cytosol. 4-hydroxythreonine-4-phosphate dehydrogenase (EC 1.1.1.262), no gene assigned.
- 3-Amino-2-oxopropyl phosphate + 1-deoxy-D-xylulose 5-phosphate => 2 H2O + H+ + Pyridoxine 5-phosphate + phosphate in the cytosol. pyridoxine 5-phosphate synthase (EC 2.6.99.2), encoded by 926029.3.1180.peg.
- O2 + Pyridoxine 5-phosphate => Hydrogen peroxide + Pyridoxal 5-phosphate in the cytosol. Pyridoxine 5-Phosphate Oxidase (EC 1.4.3.5), encoded by 926029.3.4904.peg.
- H2O + Pyridoxal 5-phosphate => phosphate + Pyridoxal in the cytosol. Pyridoxal 5-Phosphate Phosphatase (EC 3.1.3.74), encoded by 926029.3.3823_16.peg.
- ATP + Pyridoxal => ADP + H+ + Pyridoxal 5-phosphate in the cytosol. Pyridoxal Kinase (EC 2.7.1.35), encoded by 926029.3.1035_11.peg or 926029.3.4902_11.peg.
- NAD+ + Pyridoxine 5-phosphate => H+ + NADH + Pyridoxal 5-phosphate in the cytosol. pyridoxine 5-phosphate oxidase (anaerboic (EC 1.4.3.5), no gene assigned.
- ATP + Pyridoxamine => ADP + H+ + Pyridoxamine 5-phosphate in the cytosol. Pyridoxamine Kinase (EC 2.7.1.35), encoded by ECO7815_RS18935 or ECO7815_RS00380.
- H2O + O2 + Pyridoxamine 5-phosphate => Hydrogen peroxide + Ammonium + Pyridoxal 5-phosphate in the cytosol. Pyridoxamine 5-Phosphate Oxidase (EC 1.4.3.5), encoded by ECO7815_RS00370.
- ATP + Pyridoxine => ADP + H+ + Pyridoxine 5-phosphate in the cytosol. Pyridoxine Kinase (EC 2.7.1.35), encoded by ECO7815_RS18935 or ECO7815_RS00380.

Genes: ECO7815_RS23820, ECO7815_RS22370, ECO7815_RS01545, ECO7815_RS15860, 926029.3.4032.peg, 926029.3.4904.peg, 926029.3.1180.peg, 926029.3.948_3.peg, 926029.3.54_6.peg, ECO7815_RS00370, ECO7815_RS18935, ECO7815_RS00380, 926029.3.1035_11.peg, 926029.3.4902_11.peg, 926029.3.3823_16.peg